Path2Models BMID000000141881: Naphthalene degradation
Organism: Brucella abortus biovar 1 (strain 9-941)
10 reactions and 8 genes.
The model assigns no subsystems; reactions are grouped by the KEGG pathway of their KEGG reaction, so a group may be only a fragment of its pathway. Arrows are two-way because the pipeline did not curate directions.

reaction | equation | compartment | EC | gene rule | PMID
MNXR7212_i: salicylate,NADH:oxygen oxidoreductase (1-hydroxylating, decarboxylating) | 2 H(+) + NADH(2-) + salicylate + dioxygen ⇌ CO(2) + catechol + H2O + NAD(+) | intracellular | 1.14.13.1 | BruAb1_0763 or MetaCyc_GJC2_772_MONOMER | -
MNXR60320_i: salicylate,NADH:oxygen oxidoreductase (1-hydroxylating,decarboxylating) | H(+) + H(+) + NADH(2-) + dioxygen + 3-methylsalicylate ⇌ 3-methylcatechol + CO(2) + H2O + NAD(+) | intracellular | 1.14.13.1 | BruAb1_0763 | -
MNXR60325_i: salicylate,NADH:oxygen oxidoreductase (1-hydroxylating,decarboxylating) | H(+) + H(+) + NADH(2-) + dioxygen + 4-Hydroxymethylsalicylate ⇌ 4-Hydroxymethylcatechol + CO(2) + H2O + NAD(+) | intracellular | 1.14.13.1 | BruAb1_0763 | -
MNXR60327_i: salicylate,NADH:oxygen oxidoreductase (1-hydroxylating,decarboxylating) | 2 H(+) + NADH(2-) + dioxygen + 4-methylsalicylate ⇌ CO(2) + H2O + NAD(+) + 4-methylcatechol | intracellular | 1.14.13.1 | BruAb1_0763 or MetaCyc_GJC2_772_MONOMER | -
MNXR60319_i: R06914 | H2O + 3-methylsalicylaldehyde + NAD(+) ⇌ H(+) + H(+) + NADH(2-) + 3-methylsalicylate | intracellular | 1.2.1.- | BruAb1_2020 | -
MNXR16994_i: 1-hydroxymethylnaphthalene:NAD+ oxidoreductase | H(+) + NADH(2-) + 1-naphthaldehyde ⇌ (1-naphthyl)methanol + NAD(+) | intracellular | 1.1.1.1 | BruAb1_0127 or BruAb1_0198 or BruAb1_0864 or BruAb2_0498 or BruAb2_0800 | -
MNXR12173_i: (2-naphthyl)methanol:NAD+ oxidoreductase | H(+) + NADH(2-) + 2-naphthaldehyde ⇌ (2-naphthyl)methanol + NAD(+) | intracellular | 1.1.1.1, 1.1.1.90 | BruAb1_0127 or BruAb1_0198 or BruAb1_0864 or BruAb2_0498 or BruAb2_0800 | -
MNXR17004_i: R06928 | H2O + 2-naphthaldehyde + NAD(+) ⇌ H(+) + H(+) + NADH(2-) + 2-naphthoate | intracellular | 1.2.1.- | BruAb1_2020 | -
MNXR60324_i: R06935 | H2O + 4-hydroxymethylsalicylaldehyde + NAD(+) ⇌ H(+) + H(+) + NADH(2-) + 4-Hydroxymethylsalicylate | intracellular | 1.2.1.- | BruAb1_2020 | -
MNXR16995_i: R06918 | H2O + 1-naphthaldehyde + NAD(+) ⇌ H(+) + H(+) + NADH(2-) + 1-naphthoate | intracellular | 1.2.1.- | BruAb1_2020 | -

Genes: BruAb1_0763, MetaCyc_GJC2_772_MONOMER, BruAb1_2020, BruAb1_0127, BruAb1_0198, BruAb1_0864, BruAb2_0498, BruAb2_0800